S-(6-hydroxy-4-methylhexan-4-yl)-L-cysteinylglycine degradation in an organism or community that the file does not name
Subsystem of L_lactis_NZ9000 (DriesClose/Validation-PaRMMoSaHN), a genome-scale metabolic model of an organism or community that the file does not name. It holds 7 reactions and 3 genes.

reaction | equation | compartment | EC | gene rule | PMID
rxn00566_c0: L-Cysteine hydrogen-sulfide-lyase (deaminating; pyruvate-forming) | H2O + L-Cysteine => H+ + Pyruvate + NH3 + H2S | cytosol | 4.4.1.1, 4.2.1.15 | KDHFCO_00490 or KDHFCO_09215 or KDHFCO_11355 | -
rxn01735_c0: L-Cystine L-Cysteine-lyase (deaminating) | H2O + L-Cystine <=> Pyruvate + NH3 + Thiocysteine | cytosol | 4.4.1.1, 4.2.1.15 | KDHFCO_00490 or KDHFCO_09215 or KDHFCO_11355 | -
rxn00950_c0: Cystathionine L-homocysteine-lyase (deaminating) | H2O + Cystathionine => Pyruvate + NH3 + Homocysteine | cytosol | 4.4.1.13, 4.4.1.6, 4.4.1.8 | KDHFCO_00490 or KDHFCO_09215 | -
rxn03379_c0: Selenocystathionine L-homocysteine-lyase (deaminating) | H2O + Selenocystathionine => Pyruvate + NH3 + Selenohomocysteine | cytosol | 4.4.1.13, 4.4.1.6, 4.4.1.8 | KDHFCO_00490 or KDHFCO_09215 | -
rxn06282_c0: S-Alkyl-L-cysteine alkylthiol-lyase (deaminating) | H2O + H+ + S-Alkyl-L-cysteine => Pyruvate + NH3 + Alkyl thiol | cytosol | 4.4.1.13, 4.4.1.6, 4.4.1.8 | KDHFCO_00490 or KDHFCO_09215 | -
rxn06404_c0: RS-CH2-CH(NH3+)COO- thiol-lyase (deaminating) | H2O + H+ + S-Aryl-L-cysteine => Pyruvate + NH3 + RSH | cytosol | 4.4.1.13, 4.4.1.6, 4.4.1.8 | KDHFCO_00490 or KDHFCO_09215 | -
rxn15166_c0: L-cystathionine L-homocysteine-lyase (deaminating; pyruvate-forming) | H2O + (2R)-2-azaniumyl-4-{[(2R)-2-azaniumyl-2-carboxylatoethyl]sulfanyl}butanoate => Pyruvate + NH3 + Homocysteine | cytosol | 4.4.1.13, 4.4.1.6, 4.4.1.8 | KDHFCO_00490 or KDHFCO_09215 | -

Genes: KDHFCO_00490, KDHFCO_09215, KDHFCO_11355